SRR9274990.asm1 (Gibbons-Lab/2021_microbiome_course_data): Glycine, serine and threonine metabolism
Organism: an organism or community that the file does not name
10 reactions and 8 genes.
The model file names no subsystems; reactions are grouped by the subsystem or pathway that their identifiers have in BiGG, VMH, KEGG or MetaCyc, so a group may be only a fragment of its pathway.

reaction | equation | compartment | EC | gene rule | PMID
ALAS | Glycine + H+ + Succinyl-CoA ⇌ 5-Amino-4-oxopentanoate + CO2 + Coenzyme A | cytosol | - | - | -
CHOLD3 | Choline + Nicotinamide adenine dinucleotide phosphate → Betaine aldehyde + H+ + Nicotinamide adenine dinucleotide phosphate - reduced | cytosol | - | k141_11_32 or k141_41_51 | -
BEF | Betaine aldehyde + Flavin adenine dinucleotide oxidized + H2O → Flavin adenine dinucleotide reduced + Glycine betaine + H+ | cytosol | - | - | -
Betaine-aldehyde dehydrogenase | Betaine aldehyde + H2O + Nicotinamide adenine dinucleotide → Glycine betaine + 2 H+ + Nicotinamide adenine dinucleotide - reduced | cytosol | 1.2.1.8 | - | -
DABAAT | L-2,4-Diaminobutanoate + 2-Oxoglutarate + H+ → L-Aspartate 4-semialdehyde + L-Glutamate | cytosol | 2.6.1.76 | k141_44_42 | -
Glycine-cleavage complex | Glycine + H+ + Lipoylprotein S2X → S Aminomethyldihydrolipoylprotein CH6NS2X + CO2 | cytosol | 1.4.4.2 | k141_42_8 or (k141_41_3 and k141_42_8) | -
2-Oxobutanoate dehydrogenase, cytosolic | 2-Oxobutanoate + Coenzyme A + Nicotinamide adenine dinucleotide → CO2 + Nicotinamide adenine dinucleotide - reduced + Propanoyl-CoA | cytosol | - | k141_28_98 or k141_41_3 | -
SERDA | L-Serine → 2-aminoprop-2-enoate + H2O + H+ | cytosol | - | k141_28_156 | -
APDH | 2-aminoprop-2-enoate + H2O + H+ → Ammonium + Pyruvate | cytosol | - | - | -
L-serine ammonia-lyase | L-Serine → H+ + Ammonia + Pyruvate | cytosol | 4.3.1.15, 4.3.1.17, 4.3.1.19 | k141_10_15 | -

Genes: k141_11_32, k141_41_51, k141_44_42, k141_42_8, k141_41_3, k141_28_98, k141_28_156, k141_10_15